3-methylbutanol biosynthesis (engineered) in an organism or community that the file does not name
Subsystem of ecoli (jotech/gapseq), a genome-scale metabolic model of an organism or community that the file does not name. It holds 28 reactions and 17 genes.

- NAD + Ethanol <=> H+ + NADH + Acetaldehyde in the cytosol. Ethanol:NAD+ oxidoreductase (EC 1.1.1.1), encoded by NP_414890.1 or NP_415141.1 or NP_415757.1 or NP_415995.4 or NP_416948.4 or NP_417279.2 or YP_026233.1.
- NAD + D-erythro-3-Methylmalate => CO2 + NADH + 2-Oxobutyrate in the cytosol. (2R,3S)-3-methylmalate:NAD+ oxidoreductase (EC 1.1.1.85), encoded by NP_414615.4 or NP_416314.1.
- NAD + Glycerol <=> H+ + NADH + D-Glyceraldehyde in the cytosol. Glycerol:NAD+ oxidoreductase (EC 1.1.1.1), encoded by NP_414743.1 or NP_414890.1 or NP_414953.2 or NP_415141.1 or NP_415757.1 or NP_415995.4 or NP_416295.1 or NP_416948.4 or NP_417279.2 or NP_417474.1 or NP_417485.4 or YP_026233.1.
- H2O + Acetyl-CoA + 3-Methyl-2-oxobutanoate => H+ + CoA + 2-Isopropylmalate in the cytosol. acetyl-CoA:3-methyl-2-oxobutanoate C-acetyltransferase (thioester-hydrolysing, carboxymethyl-forming) (EC 2.3.3.13), encoded by NP_414616.1.
- 2-Isopropylmalate <=> H2O + 2-Isopropylmaleate in the cytosol. 2-Isopropylmalate hydro-lyase (EC 4.2.1.33), encoded by NP_414613.1 and NP_414614.1.
- 3-Isopropylmalate <=> H2O + 2-Isopropylmaleate in the cytosol. 3-Isopropylmalate hydro-lyase (EC 4.2.1.33), encoded by NP_414613.1 and NP_414614.1.
- 2-Isopropylmalate <=> 3-Isopropylmalate in the cytosol. 3-isopropylmalate dehydratase (EC 4.2.1.33), encoded by NP_414613.1 and NP_414614.1.
- NAD + 3-Isopropylmalate <=> H+ + NADH + 2-isopropyl-3-oxosuccinate in the cytosol. 3-Isopropylmalate:NAD+ oxidoreductase (EC 1.1.1.85), encoded by NP_414615.4 or NP_416314.1.
- H+ + 2-isopropyl-3-oxosuccinate => CO2 + 4MOP in the cytosol. 2-Oxo-4-methyl-3-carboxypentanoate decarboxylation (EC 1.1.1.85), no gene assigned.
- H+ + 4MOP => CO2 + 3-Methylbutanal in the cytosol. 4-Methyl-2-oxopentanoate decarboxylase (EC 4.1.1.72), no gene assigned.
- NAD + Isoamyl alcohol <=> H+ + NADH + 3-Methylbutanal in the cytosol. 3-Methylbutanol:NAD(P) oxidoreductase (EC 1.1.1.1), encoded by NP_414890.1 or NP_415141.1 or NP_415757.1 or NP_415995.4 or NP_416948.4 or NP_417279.2 or YP_026233.1.
- NAD + 3-Isopropylmalate => CO2 + NADH + 4MOP in the cytosol. 3-isopropylmalate dehydrogenase (EC 1.1.1.85), encoded by NP_414615.4 or NP_416314.1.
- NAD + Retinol <=> H+ + NADH + Retinal in the cytosol. Retinol:NAD+ oxidoreductase (EC 1.1.1.1), encoded by NP_414890.1 or NP_415141.1 or NP_415757.1 or NP_415995.4 or NP_416948.4 or NP_417279.2 or YP_026233.1.
- NADH + Mevaldate => NAD + Mevalonic acid in the cytosol. (R)-Mevalonate:NAD+ oxidoreductase (EC 1.1.1.1), encoded by NP_414890.1 or NP_415141.1 or NP_415757.1 or NP_415995.4 or NP_416948.4 or NP_417279.2 or YP_026233.1.
- H+ + NADH + Propanal <=> NAD + Optal in the cytosol. Propane-1,3-diol:NAD+ 1-oxidoreductase (EC 1.1.1.1), encoded by NP_414890.1 or NP_415141.1 or NP_415757.1 or NP_415995.4 or NP_416948.4 or NP_417279.2 or YP_026233.1.
- NAD + 2-phenylethanol <=> H+ + NADH + alpha-Tolualdehyde in the cytosol. Phenylethylalcohol:NAD+ oxidoreductase (EC 1.1.1.1), encoded by NP_414890.1 or NP_415141.1 or NP_415757.1 or NP_415995.4 or NP_416948.4 or NP_417279.2 or YP_026233.1.
- H+ + 3MOP => CO2 + 2-Methylbutanal in the cytosol. (3S)-3-Methyl-2-oxopentanoate carboxy-lyase (EC 4.1.1.72), no gene assigned.
- NAD + Tyrosol <=> H+ + NADH + 4-Hydroxyphenylacetaldehyde in the cytosol. 4-Hydroxyphenylethanol:NAD+ oxidoreductase (EC 1.1.1.1), encoded by NP_414890.1 or NP_415141.1 or NP_415757.1 or NP_415995.4 or NP_416948.4 or NP_417279.2 or YP_026233.1.
- NAD + 5beta-Cholestane-3alpha,7alpha,26-triol <=> H+ + NADH + 3alpha,7alpha-Dihydroxy-5beta-cholestan-26-al in the cytosol. rxn03282 (EC 1.1.1.1), encoded by NP_414890.1 or NP_415141.1 or NP_415757.1 or NP_415995.4 or NP_416948.4 or NP_417279.2 or YP_026233.1.
- NAD + 3,4-Dihydroxyphenylethyleneglycol <=> H+ + NADH + 3,4-Dihydroxymandelaldehyde in the cytosol. 3,4-Dihydroxyphenylethyleneglycol:NAD+ oxidoreductase (EC 1.1.1.1), encoded by NP_414890.1 or NP_415141.1 or NP_415757.1 or NP_415995.4 or NP_416948.4 or NP_417279.2 or YP_026233.1.
- NAD + 1-Naphthalenemethanol <=> H+ + NADH + 1-Naphthaldehyde in the cytosol. 1-hydroxymethylnaphthalene:NAD+ oxidoreductase (EC 1.1.1.1), encoded by NP_414890.1 or NP_415141.1 or NP_415757.1 or NP_415995.4 or NP_416948.4 or NP_417279.2 or YP_026233.1.
- NAD + (2-Naphthyl)methanol <=> H+ + NADH + 2-Naphthaldehyde in the cytosol. (2-naphthyl)methanol:NAD+ oxidoreductase (EC 1.1.1.1), encoded by NP_414890.1 or NP_415141.1 or NP_415757.1 or NP_415995.4 or NP_416948.4 or NP_417279.2 or YP_026233.1.
- H+ + NADH + Chloral hydrate => H2O + NAD + Trichloroethanol in the cytosol. Trichloroethanol:NAD+ oxidoreductase (EC 1.1.1.1), encoded by NP_414890.1 or NP_415141.1 or NP_415757.1 or NP_415995.4 or NP_416948.4 or NP_417279.2 or YP_026233.1.
- H+ + NADH + Aldophosphamide <=> NAD + Alcophosphamide in the cytosol. alcophosphamide:NAD+ oxidoreductase (EC 1.1.1.1), encoded by NP_414890.1 or NP_415141.1 or NP_415757.1 or NP_415995.4 or NP_416948.4 or NP_417279.2 or YP_026233.1.
- NAD + 2-Phenyl-1,3-propanediol monocarbamate <=> H+ + NADH + 3-Carbamoyl-2-phenylpropionaldehyde in the cytosol. 2-phenyl-1,3-propanediol monocarbamate:NAD+ oxidoreductase (EC 1.1.1.1), encoded by NP_414890.1 or NP_415141.1 or NP_415757.1 or NP_415995.4 or NP_416948.4 or NP_417279.2 or YP_026233.1.
- NAD + 4-Hydroxy-5-phenyltetrahydro-1,3-oxazin-2-one <=> H+ + NADH + 5-Phenyl-1,3-oxazinane-2,4-dione in the cytosol. 4-hydroxy-5-phenyltetrahydro-1,3-oxazin-2-one:NAD+ oxidoreductase (EC 1.1.1.1), encoded by NP_414890.1 or NP_415141.1 or NP_415757.1 or NP_415995.4 or NP_416948.4 or NP_417279.2 or YP_026233.1.
- NAD + trans-3-Chloro-2-propene-1-ol <=> H+ + NADH + 3-Chloroallyl aldehyde in the cytosol. trans-3-Chloro-2-propene-1-ol:NAD+ oxidoreductase (EC 1.1.1.1), encoded by NP_414890.1 or NP_415141.1 or NP_415757.1 or NP_415995.4 or NP_416948.4 or NP_417279.2 or YP_026233.1.
- NAD + cis-3-Chloro-2-propene-1-ol <=> H+ + NADH + cis-3-Chloroallyl aldehyde in the cytosol. cis-3-Chloro-2-propene-1-ol:NAD+ oxidoreductase (EC 1.1.1.1), encoded by NP_414890.1 or NP_415141.1 or NP_415757.1 or NP_415995.4 or NP_416948.4 or NP_417279.2 or YP_026233.1.

Genes: NP_414890.1, NP_415141.1, NP_415757.1, NP_415995.4, NP_416948.4, NP_417279.2, YP_026233.1, NP_414615.4, NP_416314.1, NP_414743.1, NP_414953.2, NP_416295.1, NP_417474.1, NP_417485.4, NP_414616.1, NP_414613.1, NP_414614.1